Galactose metabolism in Mycobacterium abscessus M115
Subsystem of AGORA2 Mycobacterium abscessus M115, a genome-scale metabolic model of Mycobacterium abscessus M115, version 2.01. It holds 5 reactions and 8 genes.
Reactions are grouped by the subsystem they have in other AGORA2 strains.

1. UTP-Glucose-1-Phosphate Uridylyltransferase (GALU), EC 2.7.7.9
   D-Glucose 1-phosphate + H+ + UTP <=> Diphosphate + UDPglucose  (cytoplasm)
   Genes: UUM_RS0121390

2. UDPglucose 4-Epimerase (UDPG4E), EC 5.1.3.2
   UDPglucose <=> UDP-D-galactose(2-)  (cytoplasm)
   Genes: UUM_RS0114980 or UUM_RS0117005 or UUM_RS0123825 or UUM_RS0103260

3. Galactose-1-Phosphate Uridylyltransferase (GALT), EC 2.7.7.10, 2.7.7.64
   D-galactopyranose 1-phosphate + H+ + UTP <=> Diphosphate + UDP-D-galactose(2-)  (cytoplasm)
   Genes: UUM_RS0100085

4. b-galactosidase (LACZ), EC 3.2.1.23
   H2O + Lactose => D-Galactose + D-glucose  (cytoplasm)
   Genes: UUM_RS0108130

5. Galactokinase (GALK), EC 2.7.1.6
   ATP + D-Galactose => ADP + D-galactopyranose 1-phosphate + H+  (cytoplasm)
   Genes: UUM_RS0100080